# Metabolic pathways - Staphylococcus aureus subsp. aureus VC40 (part 2 of 6)
KEGG pathway suv01100
Organism: Staphylococcus aureus subsp. aureus VC40 (Prokaryotes > Bacteria > Bacilli > Staphylococcus)
Derived from the reference map by orthology, which does not show that the pathway is active here.

## Gluconeogenesis, oxaloacetate => fructose-6P (module M00003, complete in this genome)
Step 8: D-Fructose 1,6-bisphosphate <=> D-Fructose 6-phosphate. D-Fructose 1,6-bisphosphate + H2O <=> D-Fructose 6-phosphate + Orthophosphate (R00762, EC 3.1.3.11). Catalysed by fructose-1,6-bisphosphatase III: SAVC_11455.

## Menaquinone biosynthesis, chorismate (+ polyprenyl-PP) => menaquinol (module M00116, complete in this genome)
Step 1: Chorismate <=> Isochorismate (R01717, EC 5.4.4.2). Catalysed by menaquinone-specific isochorismate synthase: SAVC_04380.
Step 2: Isochorismate <=> 2-Succinyl-5-enolpyruvyl-6-hydroxy-3-cyclohexene-1-carboxylate. Isochorismate + 2-Oxoglutarate <=> 2-Succinyl-5-enolpyruvyl-6-hydroxy-3-cyclohexene-1-carboxylate + CO2 (R08165, EC 2.2.1.9). Catalysed by 2-succinyl-5-enolpyruvyl-6-hydroxy-3-cyclohexene-1-carboxylate synthase: SAVC_04385.
Step 3: 2-Succinyl-5-enolpyruvyl-6-hydroxy-3-cyclohexene-1-carboxylate <=> (1R,6R)-6-Hydroxy-2-succinylcyclohexa-2,4-diene-1-carboxylate. 2-Succinyl-5-enolpyruvyl-6-hydroxy-3-cyclohexene-1-carboxylate <=> (1R,6R)-6-Hydroxy-2-succinylcyclohexa-2,4-diene-1-carboxylate + Pyruvate (R08166, EC 4.2.99.20). Catalysed by 2-succinyl-6-hydroxy-2,4-cyclohexadiene-1-carboxylate synthase: SAVC_04390.
Step 4: (1R,6R)-6-Hydroxy-2-succinylcyclohexa-2,4-diene-1-carboxylate <=> 2-Succinylbenzoate. 2-Succinylbenzoate + H2O <=> (1R,6R)-6-Hydroxy-2-succinylcyclohexa-2,4-diene-1-carboxylate (R04031, EC 4.2.1.113). Catalysed by o-succinylbenzoate synthase: SAVC_08190.
Step 5: 2-Succinylbenzoate <=> 2-Succinylbenzoyl-CoA. ATP + 2-Succinylbenzoate + CoA <=> AMP + Diphosphate + 2-Succinylbenzoyl-CoA (R04030, EC 6.2.1.26). Catalysed by o-succinylbenzoate---CoA ligase: SAVC_08195.
Step 6: 2-Succinylbenzoyl-CoA <=> 1,4-Dihydroxy-2-naphthoyl-CoA. 2-Succinylbenzoyl-CoA <=> 1,4-Dihydroxy-2-naphthoyl-CoA + H2O (R07263, EC 4.1.3.36). Catalysed by naphthoate synthase: SAVC_04395.
Step 7: 1,4-Dihydroxy-2-naphthoyl-CoA <=> 1,4-Dihydroxy-2-naphthoate. 1,4-Dihydroxy-2-naphthoyl-CoA + H2O <=> 1,4-Dihydroxy-2-naphthoate + CoA (R07262, EC 3.1.2.28). Catalysed by 1,4-dihydroxy-2-naphthoyl-CoA hydrolase: SAVC_03895.
Step 8: 1,4-Dihydroxy-2-naphthoate + all-trans-Polyprenyl diphosphate <=> Demethylmenaquinol. all-trans-Polyprenyl diphosphate + 1,4-Dihydroxy-2-naphthoate <=> Demethylmenaquinol + Diphosphate + CO2 (R10757, EC 2.5.1.74). Catalysed by 1,4-dihydroxy-2-naphthoate polyprenyltransferase: SAVC_04375.
Step 9: Demethylmenaquinol <=> Menaquinol. Demethylmenaquinol + S-Adenosyl-L-methionine <=> Menaquinol + S-Adenosyl-L-homocysteine (R09736, EC 2.1.1.163). Catalysed by demethylmenaquinone methyltransferase / 2-methoxy-6-polyprenyl-1,4-benzoquinol methylase: ubiE (SAVC_06605).

## Heme biosynthesis, bacteria, glutamyl-tRNA => coproporphyrin III => heme (module M00926, complete in this genome)
Step 1: L-Glutamyl-tRNA(Glu) <=> (S)-4-Amino-5-oxopentanoate. L-Glutamyl-tRNA(Glu) + NADPH + H+ <=> (S)-4-Amino-5-oxopentanoate + tRNA(Glu) + NADP+ (R04109, EC 1.2.1.70). Catalysed by glutamyl-tRNA reductase: hemA (SAVC_07570).
Step 2: (S)-4-Amino-5-oxopentanoate <=> 5-Aminolevulinate. 5-Aminolevulinate <=> (S)-4-Amino-5-oxopentanoate (R02272, EC 5.4.3.8). Catalysed by glutamate-1-semialdehyde 2,1-aminomutase: SAVC_07545, SAVC_08575.
Step 3: 5-Aminolevulinate <=> Porphobilinogen. 2 5-Aminolevulinate <=> Porphobilinogen + 2 H2O (R00036, EC 4.2.1.24). Catalysed by porphobilinogen synthase: SAVC_07550.
Step 4: Porphobilinogen <=> Hydroxymethylbilane. 4 Porphobilinogen + H2O <=> Hydroxymethylbilane + 4 Ammonia (R00084, EC 2.5.1.61). Catalysed by hydroxymethylbilane synthase: hemC (SAVC_07560).
Step 5: Hydroxymethylbilane <=> Uroporphyrinogen III. Hydroxymethylbilane <=> Uroporphyrinogen III + H2O (R03165, EC 4.2.1.75). Catalysed by uroporphyrinogen-III synthase: SAVC_07555.
Step 6: Uroporphyrinogen III <=> Coproporphyrinogen III. Uroporphyrinogen III <=> Coproporphyrinogen III + 4 CO2 (R03197, EC 4.1.1.37). Catalysed by uroporphyrinogen decarboxylase: hemE (SAVC_08400).
Step 7: Coproporphyrinogen III <=> Coproporphyrin III. Coproporphyrinogen III + 3 Oxygen <=> Coproporphyrin III + 3 Hydrogen peroxide (R04178, EC 1.3.3.15). Catalysed by protoporphyrinogen/coproporphyrinogen III oxidase: SAVC_08390.
Step 8: Coproporphyrin III <=> Fe-coproporphyrin III. Fe-coproporphyrin III + 2 H+ <=> Coproporphyrin III + Fe2+ (R11329, EC 4.99.1.9). Catalysed by protoporphyrin/coproporphyrin ferrochelatase: SAVC_08395.
Step 9: Fe-coproporphyrin III <=> Heme. Fe-coproporphyrin III + 2 Hydrogen peroxide <=> Heme + 2 CO2 + 4 H2O (R11522, EC 1.3.98.5). Catalysed by hydrogen peroxide-dependent heme synthase: SAVC_02520.

## Deoxyribonucleotide biosynthesis, ADP/GDP/CDP/UDP => dATP/dGTP/dCTP/dUTP (module M00053, complete in this genome)
Step 1: ADP <=> dADP. dADP + Thioredoxin disulfide + H2O <=> Thioredoxin + ADP (R02017, EC 1.17.4.1). Catalysed by ribonucleoside-diphosphate reductase alpha chain: SAVC_03290; ribonucleoside-diphosphate reductase beta chain: nrdF (SAVC_03295).
Step 2: dADP <=> dATP. ATP + dADP <=> ADP + dATP (R01137, EC 2.7.4.6). Catalysed by nucleoside-diphosphate kinase: ndk (SAVC_06595).
Step 3: New starting compound: GDP <=> dGDP. dGDP + Thioredoxin disulfide + H2O <=> GDP + Thioredoxin (R02019, EC 1.17.4.1). Catalysed by ribonucleoside-diphosphate reductase alpha chain: SAVC_03290; ribonucleoside-diphosphate reductase beta chain: nrdF.
Step 4: dGDP <=> dGTP. ATP + dGDP <=> ADP + dGTP (R01857, EC 2.7.4.6). Catalysed by nucleoside-diphosphate kinase: ndk.
Step 5: New starting compound: CDP <=> dCDP. dCDP + Thioredoxin disulfide + H2O <=> Thioredoxin + CDP (R02024, EC 1.17.4.1). Catalysed by ribonucleoside-diphosphate reductase alpha chain: SAVC_03290; ribonucleoside-diphosphate reductase beta chain: nrdF.
Step 6: dCDP <=> dCTP. ATP + dCDP <=> ADP + dCTP (R02326, EC 2.7.4.6). Catalysed by nucleoside-diphosphate kinase: ndk.
Step 7: New starting compound: UDP <=> dUDP. dUDP + Thioredoxin disulfide + H2O <=> Thioredoxin + UDP (R02018, EC 1.17.4.1). Catalysed by ribonucleoside-diphosphate reductase alpha chain: SAVC_03290; ribonucleoside-diphosphate reductase beta chain: nrdF.
Step 8: dUDP <=> dUTP. ATP + dUDP <=> ADP + dUTP (R02331, EC 2.7.4.6). Catalysed by nucleoside-diphosphate kinase: ndk.

## PreQ1 biosynthesis, GTP => 7-Aminomethyl-7-deazaguanine (module M00988, complete in this genome)
Step 1: GTP <=> Formamidopyrimidine nucleoside triphosphate. Reaction R00428 (SAVC_02420), as in step 1 of module M00126.
Step 2: Formamidopyrimidine nucleoside triphosphate <=> 2,5-Diaminopyrimidine nucleoside triphosphate. Reaction R05046 (SAVC_02420), as in step 2 of module M00126.
Step 3: 2,5-Diaminopyrimidine nucleoside triphosphate <=> 2,5-Diamino-6-(5'-triphosphoryl-3',4'-trihydroxy-2'-oxopentyl)-amino-4-oxopyrimidine. Reaction R05048 (SAVC_02420), as in step 3 of module M00126.
Step 4: 2,5-Diamino-6-(5'-triphosphoryl-3',4'-trihydroxy-2'-oxopentyl)-amino-4-oxopyrimidine <=> 7,8-Dihydroneopterin 3'-triphosphate. Reaction R04639 (SAVC_02420), as in step 4 of module M00126.
Step 5: 7,8-Dihydroneopterin 3'-triphosphate <=> 6-Carboxy-5,6,7,8-tetrahydropterin. 7,8-Dihydroneopterin 3'-triphosphate + H2O <=> 6-Carboxy-5,6,7,8-tetrahydropterin + Acetaldehyde + Triphosphate (R09959, EC 4.1.2.50). Catalysed by 6-pyruvoyltetrahydropterin/6-carboxytetrahydropterin synthase: SAVC_03190.
Step 6: 6-Carboxy-5,6,7,8-tetrahydropterin <=> 7-Carboxy-7-carbaguanine. 6-Carboxy-5,6,7,8-tetrahydropterin <=> 7-Carboxy-7-carbaguanine + Ammonia (R10002, EC 4.3.99.3). Catalysed by 7-carboxy-7-deazaguanine synthase: SAVC_03185.
Step 7: 7-Carboxy-7-carbaguanine <=> 7-Cyano-7-carbaguanine. 2 ATP + Ammonia + 7-Carboxy-7-carbaguanine <=> 2 AMP + 2 Diphosphate + 7-Cyano-7-carbaguanine (R09978, EC 6.3.4.20). Catalysed by 7-cyano-7-deazaguanine synthase: SAVC_03195.
Step 8: 7-Cyano-7-carbaguanine <=> 7-Aminomethyl-7-carbaguanine. 7-Aminomethyl-7-carbaguanine + 2 NADP+ <=> 7-Cyano-7-carbaguanine + 2 NADPH + 2 H+ (R07605, EC 1.7.1.13). Catalysed by 7-cyano-7-deazaguanine reductase: SAVC_03275.

## Shikimate pathway, phosphoenolpyruvate + erythrose-4P => chorismate (module M00022, complete in this genome)
Step 1: Phosphoenolpyruvate + D-Erythrose 4-phosphate <=> 2-Dehydro-3-deoxy-D-arabino-heptonate 7-phosphate. Phosphoenolpyruvate + D-Erythrose 4-phosphate + H2O <=> 2-Dehydro-3-deoxy-D-arabino-heptonate 7-phosphate + Orthophosphate (R01826, EC 2.5.1.54). Catalysed by 3-deoxy-7-phosphoheptulonate synthase / chorismate mutase: SAVC_07895.
Step 2: 2-Dehydro-3-deoxy-D-arabino-heptonate 7-phosphate <=> 3-Dehydroquinate. 2-Dehydro-3-deoxy-D-arabino-heptonate 7-phosphate <=> 3-Dehydroquinate + Orthophosphate (R03083, EC 4.2.3.4). Catalysed by 3-dehydroquinate synthase: aroB (SAVC_06580).
Step 3: 3-Dehydroquinate <=> 3-Dehydroshikimate. 3-Dehydroquinate <=> 3-Dehydroshikimate + H2O (R03084, EC 4.2.1.10). Catalysed by 3-dehydroquinate dehydratase I: SAVC_03670.
Step 4: 3-Dehydroshikimate <=> Shikimate. Shikimate + NADP+ <=> 3-Dehydroshikimate + NADPH + H+ (R02413, EC 1.1.1.25). Catalysed by shikimate dehydrogenase: SAVC_07235.
Step 5: Shikimate <=> Shikimate 3-phosphate. ATP + Shikimate <=> ADP + Shikimate 3-phosphate (R02412, EC 2.7.1.71). Catalysed by shikimate kinase: SAVC_06935.
Step 6: Shikimate 3-phosphate <=> 5-O-(1-Carboxyvinyl)-3-phosphoshikimate. Phosphoenolpyruvate + Shikimate 3-phosphate <=> Orthophosphate + 5-O-(1-Carboxyvinyl)-3-phosphoshikimate (R03460, EC 2.5.1.19). Catalysed by 3-phosphoshikimate 1-carboxyvinyltransferase: SAVC_06575.
Step 7: 5-O-(1-Carboxyvinyl)-3-phosphoshikimate <=> Chorismate. 5-O-(1-Carboxyvinyl)-3-phosphoshikimate <=> Chorismate + Orthophosphate (R01714, EC 4.2.3.5). Catalysed by chorismate synthase: SAVC_06585.

## Staphyloferrin B biosynthesis, L-serine => staphyloferrin B (module M00875, complete in this genome)
Step 1: L-Serine <=> O-Phospho-L-serine. ATP + L-Serine <=> ADP + O-Phospho-L-serine (R12344, EC 2.7.1.225). Catalysed by L-serine kinase (ATP) / ParB family transcriptional regulator, heme-responsive regulator: SAVC_00360.
Step 2: O-Phospho-L-serine <=> N-[(2S)-2-Amino-2-carboxyethyl]-L-glutamate. O-Phospho-L-serine + L-Glutamate <=> N-[(2S)-2-Amino-2-carboxyethyl]-L-glutamate + Orthophosphate (R11705, EC 2.5.1.140). Catalysed by N-(2-amino-2-carboxyethyl)-L-glutamate synthase: SAVC_00320.
Step 3: N-[(2S)-2-Amino-2-carboxyethyl]-L-glutamate <=> L-2,3-Diaminopropanoate. N-[(2S)-2-Amino-2-carboxyethyl]-L-glutamate + NAD+ + H2O <=> 2-Oxoglutarate + L-2,3-Diaminopropanoate + NADH + H+ (R11655, EC 1.5.1.51). Catalysed by N-[(2S)-2-amino-2-carboxyethyl]-L-glutamate dehydrogenase: SAVC_00325.
Step 4: L-2,3-Diaminopropanoate + Citrate <=> 2-[(L-Alanin-3-ylcarbamoyl)methyl]-2-hydroxybutanedioate. ATP + L-2,3-Diaminopropanoate + Citrate <=> AMP + Diphosphate + 2-[(L-Alanin-3-ylcarbamoyl)methyl]-2-hydroxybutanedioate (R12308, EC 6.3.2.54). Catalysed by L-2,3-diaminopropanoate---citrate ligase: SAVC_00340.
Step 5: 2-[(L-Alanin-3-ylcarbamoyl)methyl]-2-hydroxybutanedioate <=> 2-[(2-Aminoethylcarbamoyl)methyl]-2-hydroxybutanedioate. 2-[(L-Alanin-3-ylcarbamoyl)methyl]-2-hydroxybutanedioate <=> 2-[(2-Aminoethylcarbamoyl)methyl]-2-hydroxybutanedioate + CO2 (R12309, EC 4.1.1.117). Catalysed by 2-[(L-alanin-3-ylcarbamoyl)methyl]-2-hydroxybutanedioate decarboxylase: SAVC_00355.
Step 6: 2-[(2-Aminoethylcarbamoyl)methyl]-2-hydroxybutanedioate <=> 2-[(L-Alanin-3-ylcarbamoyl)methyl]-3-(2-aminoethylcarbamoyl)-2-hydroxypropanoate. ATP + 2-[(2-Aminoethylcarbamoyl)methyl]-2-hydroxybutanedioate + L-2,3-Diaminopropanoate <=> AMP + Diphosphate + 2-[(L-Alanin-3-ylcarbamoyl)methyl]-3-(2-aminoethylcarbamoyl)-2-hydroxypropanoate (R12311, EC 6.3.2.55). Catalysed by 2-[(L-alanin-3-ylcarbamoyl)methyl]-3-(2-aminoethylcarbamoyl)-2-hydroxypropanoate/diaminobutyryl-citryl-ethanolamine synthase: SAVC_00345.
Step 7: 2-[(L-Alanin-3-ylcarbamoyl)methyl]-3-(2-aminoethylcarbamoyl)-2-hydroxypropanoate <=> Staphyloferrin B. ATP + 2-[(L-Alanin-3-ylcarbamoyl)methyl]-3-(2-aminoethylcarbamoyl)-2-hydroxypropanoate + 2-Oxoglutarate <=> AMP + Diphosphate + Staphyloferrin B (R12312, EC 6.3.2.56). Catalysed by staphyloferrin B/achromobactin synthase: SAVC_00330.

## UDP-MurNAc biosynthesis, Fru-6P => UDP-MurNAc (module M00995, complete in this genome)
Step 1: D-Fructose 6-phosphate <=> D-Glucosamine 6-phosphate. L-Glutamine + D-Fructose 6-phosphate <=> L-Glutamate + D-Glucosamine 6-phosphate (R00768, EC 2.6.1.16). Catalysed by glutamine---fructose-6-phosphate transaminase (isomerizing): SAVC_09640.
Step 2: D-Glucosamine 6-phosphate <=> alpha-D-Glucosamine 1-phosphate. alpha-D-Glucosamine 1-phosphate <=> D-Glucosamine 6-phosphate (R02060, EC 5.4.2.10). Catalysed by phosphoglucosamine mutase: glmM (SAVC_09670).
Step 3: alpha-D-Glucosamine 1-phosphate <=> N-Acetyl-alpha-D-glucosamine 1-phosphate. Acetyl-CoA + alpha-D-Glucosamine 1-phosphate <=> CoA + N-Acetyl-alpha-D-glucosamine 1-phosphate (R05332, EC 2.3.1.157). Catalysed by bifunctional UDP-N-acetylglucosamine pyrophosphorylase / glucosamine-1-phosphate N-acetyltransferase: glmU (SAVC_02080).
Step 4: N-Acetyl-alpha-D-glucosamine 1-phosphate <=> UDP-N-acetyl-alpha-D-glucosamine. UTP + N-Acetyl-alpha-D-glucosamine 1-phosphate <=> Diphosphate + UDP-N-acetyl-alpha-D-glucosamine (R00416, EC 2.7.7.23). Catalysed by bifunctional UDP-N-acetylglucosamine pyrophosphorylase / glucosamine-1-phosphate N-acetyltransferase: glmU.
Step 5: UDP-N-acetyl-alpha-D-glucosamine <=> UDP-N-acetyl-3-(1-carboxyvinyl)-D-glucosamine. Phosphoenolpyruvate + UDP-N-acetyl-alpha-D-glucosamine <=> UDP-N-acetyl-3-(1-carboxyvinyl)-D-glucosamine + Orthophosphate (R00660, EC 2.5.1.7). Catalysed by UDP-N-acetylglucosamine 1-carboxyvinyltransferase: SAVC_09375, SAVC_09495.
Step 6: UDP-N-acetyl-3-(1-carboxyvinyl)-D-glucosamine <=> UDP-N-acetylmuramate. UDP-N-acetylmuramate + NAD+ <=> UDP-N-acetyl-3-(1-carboxyvinyl)-D-glucosamine + NADH + H+ (R03191, EC 1.3.1.98). Catalysed by UDP-N-acetylmuramate dehydrogenase: murB (SAVC_03325). Alternatively: UDP-N-acetylmuramate + NADP+ <=> UDP-N-acetyl-3-(1-carboxyvinyl)-D-glucosamine + NADPH + H+ (R03192, EC 1.3.1.98). Catalysed by UDP-N-acetylmuramate dehydrogenase: murB.

## Tryptophan biosynthesis, chorismate => tryptophan (module M00023, complete in this genome)
Step 1: Chorismate <=> Anthranilate. Chorismate + Ammonia <=> Anthranilate + Pyruvate + H2O (R00985, EC 4.1.3.27). Catalysed by anthranilate synthase component I: SAVC_06085; anthranilate synthase component II: SAVC_06090. Alternatively: Chorismate + L-Glutamine <=> Anthranilate + Pyruvate + L-Glutamate (R00986, EC 4.1.3.27). Catalysed by anthranilate synthase component I: SAVC_06085; anthranilate synthase component II: SAVC_06090.
Step 2: Anthranilate <=> N-(5-Phospho-D-ribosyl)anthranilate. N-(5-Phospho-D-ribosyl)anthranilate + Diphosphate <=> Anthranilate + 5-Phospho-alpha-D-ribose 1-diphosphate (R01073, EC 2.4.2.18). Catalysed by anthranilate phosphoribosyltransferase: trpD (SAVC_06095).
Step 3: N-(5-Phospho-D-ribosyl)anthranilate <=> 1-(2-Carboxyphenylamino)-1-deoxy-D-ribulose 5-phosphate (R03509, EC 5.3.1.24). Catalysed by phosphoribosylanthranilate isomerase: SAVC_06105.
Step 4: 1-(2-Carboxyphenylamino)-1-deoxy-D-ribulose 5-phosphate <=> Indoleglycerol phosphate. 1-(2-Carboxyphenylamino)-1-deoxy-D-ribulose 5-phosphate <=> Indoleglycerol phosphate + CO2 + H2O (R03508, EC 4.1.1.48). Catalysed by indole-3-glycerol phosphate synthase: trpC (SAVC_06100).
Step 5: Indoleglycerol phosphate <=> L-Tryptophan. L-Serine + Indoleglycerol phosphate <=> L-Tryptophan + D-Glyceraldehyde 3-phosphate + H2O (R02722, EC 4.2.1.20). Catalysed by tryptophan synthase alpha chain: trpA (SAVC_06115); tryptophan synthase beta chain: SAVC_06110.

## Guanine ribonucleotide biosynthesis, IMP => GDP,GTP (module M00050, complete in this genome)
Step 1: IMP <=> Xanthosine 5'-phosphate. IMP + NAD+ + H2O <=> Xanthosine 5'-phosphate + NADH + H+ (R01130, EC 1.1.1.205). Catalysed by IMP dehydrogenase: SAVC_01700.
Step 2: Xanthosine 5'-phosphate <=> GMP. ATP + Xanthosine 5'-phosphate + Ammonia <=> AMP + Diphosphate + GMP (R01230, EC 6.3.5.2). Catalysed by GMP synthase (glutamine-hydrolysing): guaA (SAVC_01705). Alternatively: ATP + Xanthosine 5'-phosphate + L-Glutamine + H2O <=> AMP + Diphosphate + GMP + L-Glutamate (R01231, EC 6.3.5.2). Catalysed by GMP synthase (glutamine-hydrolysing): guaA.
Step 3: GMP <=> GDP. ATP + GMP <=> ADP + GDP (R00332, EC 2.7.4.8). Catalysed by guanylate kinase: gmk (SAVC_05210).
Step 4: GDP <=> GTP. ATP + GDP <=> ADP + GTP (R00330, EC 2.7.4.6). Catalysed by nucleoside-diphosphate kinase: ndk.

## Pyrimidine ribonucleotide biosynthesis, UMP => UDP/UTP,CDP/CTP (module M00052, complete in this genome)
Step 1: UMP <=> UDP. ATP + UMP <=> ADP + UDP (R00158, EC 2.7.4.22). Catalysed by uridylate kinase: pyrH (SAVC_05455).
Step 2: UDP <=> UTP. ATP + UDP <=> ADP + UTP (R00156, EC 2.7.4.6). Catalysed by nucleoside-diphosphate kinase: ndk.
Step 3: UTP <=> CTP. ATP + UTP + Ammonia <=> ADP + Orthophosphate + CTP (R00571, EC 6.3.4.2). Catalysed by CTP synthase: pyrG (SAVC_09510). Alternatively: ATP + UTP + L-Glutamine + H2O <=> ADP + Orthophosphate + CTP + L-Glutamate (R00573, EC 6.3.4.2). Catalysed by CTP synthase: pyrG.
Step 4: CTP <=> CDP. ATP + CDP <=> ADP + CTP (R00570, EC 2.7.4.6). Catalysed by nucleoside-diphosphate kinase: ndk.

## Pentose phosphate pathway, oxidative phase, glucose-6P => ribulose-5P (module M00006, complete in this genome)
Step 1: beta-D-Glucose 6-phosphate <=> D-Glucono-1,5-lactone 6-phosphate. beta-D-Glucose 6-phosphate + NADP+ <=> D-Glucono-1,5-lactone 6-phosphate + NADPH + H+ (R02736, EC 1.1.1.363, 1.1.1.49). Catalysed by glucose-6-phosphate 1-dehydrogenase: SAVC_06775. Alternatively: beta-D-Glucose 6-phosphate + NAD+ <=> D-Glucono-1,5-lactone 6-phosphate + NADH + H+ (R10907, EC 1.1.1.363). Catalysed by glucose-6-phosphate 1-dehydrogenase: SAVC_06775.
Step 2: D-Glucono-1,5-lactone 6-phosphate <=> 6-Phospho-D-gluconate. D-Glucono-1,5-lactone 6-phosphate + H2O <=> 6-Phospho-D-gluconate (R02035, EC 3.1.1.31). Catalysed by 6-phosphogluconolactonase: SAVC_08870.
Step 3: 6-Phospho-D-gluconate <=> D-Ribulose 5-phosphate. 6-Phospho-D-gluconate + NADP+ <=> D-Ribulose 5-phosphate + CO2 + NADPH + H+ (R01528, EC 1.1.1.44). Catalysed by 6-phosphogluconate dehydrogenase: SAVC_06800. Alternatively: 6-Phospho-D-gluconate + NAD+ <=> D-Ribulose 5-phosphate + CO2 + NADH + H+ (R10221, EC 1.1.1.343). Catalysed by 6-phosphogluconate dehydrogenase: SAVC_06800.

## Pantothenate biosynthesis, valine/L-aspartate => pantothenate (module M00119, complete in this genome)
Step 1: L-Valine <=> 3-Methyl-2-oxobutanoic acid. Reaction R01214 (SAVC_02360), as in step 5 of module M00019.
Step 2: 3-Methyl-2-oxobutanoic acid <=> 2-Dehydropantoate. 5,10-Methylenetetrahydrofolate + 3-Methyl-2-oxobutanoic acid + H2O <=> Tetrahydrofolate + 2-Dehydropantoate (R01226, EC 2.1.2.11). Catalysed by 3-methyl-2-oxobutanoate hydroxymethyltransferase: panB (SAVC_11865).
Step 3: 2-Dehydropantoate <=> (R)-Pantoate. (R)-Pantoate + NADP+ <=> 2-Dehydropantoate + NADPH + H+ (R02472, EC 1.1.1.169). Catalysed by 2-dehydropantoate 2-reductase: SAVC_11090, SAVC_11870.
Step 4: New starting compound: L-Aspartate <=> beta-Alanine. L-Aspartate <=> beta-Alanine + CO2 (R00489, EC 4.1.1.11). Catalysed by aspartate 1-decarboxylase: SAVC_11855.
Step 5: (R)-Pantoate + beta-Alanine <=> Pantothenate. ATP + (R)-Pantoate + beta-Alanine <=> AMP + Diphosphate + Pantothenate (R02473, EC 6.3.2.1). Catalysed by pantoate--beta-alanine ligase: panC (SAVC_11860).

## Coenzyme A biosynthesis, pantothenate => CoA (module M00120, complete in this genome)
Step 1: Pantothenate <=> D-4'-Phosphopantothenate. ATP + Pantothenate <=> ADP + D-4'-Phosphopantothenate (R03018, EC 2.7.1.33). Catalysed by type II pantothenate kinase: SAVC_09525.
Step 2: D-4'-Phosphopantothenate <=> (R)-4'-Phosphopantothenoyl-L-cysteine. CTP + D-4'-Phosphopantothenate + L-Cysteine <=> CMP + Diphosphate + (R)-4'-Phosphopantothenoyl-L-cysteine (R04231, EC 6.3.2.5). Catalysed by phosphopantothenoylcysteine decarboxylase / phosphopantothenate---cysteine ligase: SAVC_05220.
Step 3: (R)-4'-Phosphopantothenoyl-L-cysteine <=> Pantetheine 4'-phosphate. (R)-4'-Phosphopantothenoyl-L-cysteine <=> Pantetheine 4'-phosphate + CO2 (R03269, EC 4.1.1.36). Catalysed by phosphopantothenoylcysteine decarboxylase / phosphopantothenate---cysteine ligase: SAVC_05220.
Step 4: Pantetheine 4'-phosphate <=> Dephospho-CoA. ATP + Pantetheine 4'-phosphate <=> Diphosphate + Dephospho-CoA (R03035, EC 2.7.7.3). Catalysed by pantetheine-phosphate adenylyltransferase: coaD (SAVC_04785).
Step 5: Dephospho-CoA <=> CoA. ATP + Dephospho-CoA <=> ADP + CoA (R00130, EC 2.7.1.24). Catalysed by dephospho-CoA kinase: coaE (SAVC_07645).

## Biotin biosynthesis, pimeloyl-ACP/CoA => biotin (module M00123, complete in this genome)
Step 1: Pimeloyl-[acyl-carrier protein] <=> 8-Amino-7-oxononanoate. Pimeloyl-[acyl-carrier protein] + L-Alanine <=> 8-Amino-7-oxononanoate + Acyl-carrier protein + CO2 (R10124, EC 2.3.1.47). Catalysed by 8-amino-7-oxononanoate synthase: SAVC_10995.
Step 2: New starting compound: Pimeloyl-CoA <=> 8-Amino-7-oxononanoate. Pimeloyl-CoA + L-Alanine <=> 8-Amino-7-oxononanoate + CoA + CO2 (R03210, EC 2.3.1.47). Catalysed by 8-amino-7-oxononanoate synthase: SAVC_10995.
Step 3: 8-Amino-7-oxononanoate <=> 7,8-Diaminononanoate. S-Adenosyl-L-methionine + 8-Amino-7-oxononanoate <=> S-Adenosyl-4-methylthio-2-oxobutanoate + 7,8-Diaminononanoate (R03231, EC 2.6.1.62). Catalysed by adenosylmethionine---8-amino-7-oxononanoate aminotransferase: SAVC_11005.
Step 4: 7,8-Diaminononanoate <=> Dethiobiotin. ATP + 7,8-Diaminononanoate + CO2 <=> ADP + Orthophosphate + Dethiobiotin (R03182, EC 6.3.3.3). Catalysed by dethiobiotin synthetase: SAVC_11010.
Step 5: Dethiobiotin <=> Biotin. Dethiobiotin + Sulfur donor + 2 S-Adenosyl-L-methionine + 2 e- + 2 H+ <=> Biotin + 2 L-Methionine + 2 5'-Deoxyadenosine (R01078, EC 2.8.1.6). Catalysed by biotin synthase: SAVC_11000.

## Molybdenum cofactor biosynthesis, GTP => molybdenum cofactor (module M00880, complete in this genome)
Step 1: GTP <=> (8S)-3',8-Cyclo-7,8-dihydroguanosine 5'-triphosphate. GTP + S-Adenosyl-L-methionine + Reduced acceptor <=> (8S)-3',8-Cyclo-7,8-dihydroguanosine 5'-triphosphate + 5'-Deoxyadenosine + L-Methionine + Acceptor (R09394, EC 4.1.99.22). Catalysed by GTP 3',8-cyclase: SAVC_10205.
Step 2: (8S)-3',8-Cyclo-7,8-dihydroguanosine 5'-triphosphate <=> Precursor Z. (8S)-3',8-Cyclo-7,8-dihydroguanosine 5'-triphosphate + H2O <=> Precursor Z + Diphosphate (R11372, EC 4.6.1.17). Catalysed by cyclic pyranopterin monophosphate synthase: moaC (SAVC_10235).
Step 3: Precursor Z <=> Molybdopterin. Precursor Z + 2 Thiocarboxy-[sulfur-carrier protein] <=> Molybdopterin + 2 Sulfur-carrier protein (R09395, EC 2.8.1.12). Catalysed by molybdopterin synthase catalytic subunit: SAVC_10220.
Step 4: Molybdopterin <=> Adenylated molybdopterin. ATP + Molybdopterin <=> Diphosphate + Adenylated molybdopterin (R09726, EC 2.7.7.75). Catalysed by molybdopterin adenylyltransferase: SAVC_10240.
Step 5: Adenylated molybdopterin <=> Molybdoenzyme molybdenum cofactor. Adenylated molybdopterin + Molybdate <=> Molybdoenzyme molybdenum cofactor + AMP + H2O (R09735, EC 2.10.1.1). Catalysed by molybdopterin molybdotransferase: SAVC_10230.

## Staphyloxanthin biosynthesis, bacteria, farnesyl-PP => staphyloxanthin (module M01038, complete in this genome)
Step 1: trans,trans-Farnesyl diphosphate <=> Presqualene diphosphate. 2 trans,trans-Farnesyl diphosphate <=> Diphosphate + Presqualene diphosphate (R00702, EC 2.5.1.96). Catalysed by 4,4'-diapophytoene synthase: SAVC_11690.
Step 2: Presqualene diphosphate <=> 4,4'-Diapophytoene. Presqualene diphosphate <=> 4,4'-Diapophytoene + Diphosphate (R09793, EC 2.5.1.96). Catalysed by 4,4'-diapophytoene synthase: SAVC_11690.
Step 3: 4,4'-Diapophytoene <=> 4,4'-Diaponeurosporene. 4,4'-Diapophytoene + 3 FAD <=> 4,4'-Diaponeurosporene + 3 FADH2 (R07653, EC 1.3.8.2). Catalysed by 4,4'-diapophytoene desaturase: SAVC_11685.
Step 4: 4,4'-Diaponeurosporene <=> 4,4'-Diaponeurosporen-4-al. 4,4'-Diaponeurosporene + 2 Reduced acceptor + 2 Oxygen <=> 4,4'-Diaponeurosporen-4-al + 2 Acceptor + 3 H2O (R09727, EC 1.14.99.44). Catalysed by diapolycopene oxygenase: SAVC_11700.
Step 5: 4,4'-Diaponeurosporen-4-al <=> 4,4'-Diaponeurosporenic acid. 4,4'-Diaponeurosporen-4-al + Reduced acceptor + Oxygen <=> 4,4'-Diaponeurosporenic acid + Acceptor + H2O (R09728, EC 1.2.99.-). Catalysed by 4,4'-diapolycopenoate synthase / 4,4'-diaponeurosporenal dehydrogenase: SAVC_08865; diapolycopene oxygenase: SAVC_11700.
Step 6: 4,4'-Diaponeurosporenic acid <=> Glucosyl-4,4'-diaponeurosporenoate (R07655, EC 2.4.1.-). Catalysed by 4,4'-diaponeurosporenoate glycosyltransferase: SAVC_11695.
Step 7: Glucosyl-4,4'-diaponeurosporenoate <=> Staphyloxanthin (R07656, EC 2.3.1.-). Catalysed by glycosyl-4,4'-diaponeurosporenoate acyltransferase: SAVC_11705.

## Adenine ribonucleotide biosynthesis, IMP => ADP,ATP (module M00049, complete in this genome)
Step 1: IMP <=> N6-(1,2-Dicarboxyethyl)-AMP. GTP + IMP + L-Aspartate <=> GDP + Orthophosphate + N6-(1,2-Dicarboxyethyl)-AMP (R01135, EC 6.3.4.4). Catalysed by adenylosuccinate synthase: SAVC_00085.
Step 2: N6-(1,2-Dicarboxyethyl)-AMP <=> AMP. N6-(1,2-Dicarboxyethyl)-AMP <=> Fumarate + AMP (R01083, EC 4.3.2.2). Catalysed by adenylosuccinate lyase: SAVC_08800.
Step 3: AMP <=> ADP. ATP + AMP <=> 2 ADP (R00127, EC 2.7.4.3). Catalysed by adenylate kinase: adk (SAVC_10015).
Step 4: ADP <=> ATP. ATP + NDP <=> ADP + Nucleoside triphosphate (R00331, EC 2.7.4.6). Catalysed by nucleoside-diphosphate kinase: ndk.

## C1-unit interconversion, prokaryotes (module M00140, complete in this genome)
Step 1: Tetrahydrofolate <=> 5,10-Methylenetetrahydrofolate. 5,10-Methylenetetrahydrofolate + Glycine + H2O <=> Tetrahydrofolate + L-Serine (R00945, EC 2.1.2.1). Catalysed by glycine hydroxymethyltransferase: glyA (SAVC_09440).
Step 2: 5,10-Methylenetetrahydrofolate <=> 5,10-Methenyltetrahydrofolate. 5,10-Methylenetetrahydrofolate + NADP+ <=> 5,10-Methenyltetrahydrofolate + NADPH (R01220, EC 1.5.1.5). Catalysed by methylenetetrahydrofolate dehydrogenase (NADP+) / methenyltetrahydrofolate cyclohydrolase: SAVC_04480.
Step 3: 5,10-Methenyltetrahydrofolate <=> 10-Formyltetrahydrofolate. 5,10-Methenyltetrahydrofolate + H2O <=> 10-Formyltetrahydrofolate + H+ (R01655, EC 3.5.4.9). Catalysed by methylenetetrahydrofolate dehydrogenase (NADP+) / methenyltetrahydrofolate cyclohydrolase: SAVC_04480.
Step 4: 10-Formyltetrahydrofolate <=> Tetrahydrofolate. Tetrahydrofolate + Formate + ATP <=> ADP + Orthophosphate + 10-Formyltetrahydrofolate (R00943, EC 6.3.4.3). Catalysed by formate--tetrahydrofolate ligase: SAVC_07870.

## Formaldehyde assimilation, ribulose monophosphate pathway (module M00345, complete in this genome)
Step 1: D-Ribulose 5-phosphate + Formaldehyde <=> D-arabino-Hex-3-ulose 6-phosphate (R05338, EC 4.1.2.43). Catalysed by 3-hexulose-6-phosphate synthase: SAVC_02440.
Step 2: D-arabino-Hex-3-ulose 6-phosphate <=> D-Fructose 6-phosphate (R05339, EC 5.3.1.27). Catalysed by 6-phospho-3-hexuloisomerase: SAVC_02445.
Step 3: D-Fructose 6-phosphate <=> D-Fructose 1,6-bisphosphate. Reaction R00756 (SAVC_07705), as in step 3 of module M00001.
Step 4: D-Fructose 1,6-bisphosphate <=> D-Glyceraldehyde 3-phosphate. Reaction R01068 (SAVC_11895, SAVC_09500), as in step 4 of module M00001.

## Histidine degradation, histidine => N-formiminoglutamate => glutamate (module M00045, complete in this genome)
Step 1: L-Histidine <=> Urocanate. L-Histidine <=> Urocanate + Ammonia (R01168, EC 4.3.1.3). Catalysed by histidine ammonia-lyase: SAVC_00040.
Step 2: Urocanate <=> 4-Imidazolone-5-propanoate. 4-Imidazolone-5-propanoate <=> Urocanate + H2O (R02914, EC 4.2.1.49). Catalysed by urocanate hydratase: SAVC_10520.
Step 3: 4-Imidazolone-5-propanoate <=> N-Formimino-L-glutamate. 4-Imidazolone-5-propanoate + H2O <=> N-Formimino-L-glutamate (R02288, EC 3.5.2.7). Catalysed by imidazolonepropionase: SAVC_10515.
Step 4: N-Formimino-L-glutamate <=> N-Formyl-L-glutamate. Reaction R02286. No gene is listed for this step.
Step 5: N-Formyl-L-glutamate <=> L-Glutamate. Reaction R00525. No gene is listed for this step.
  Alternative to steps 4-5: N-Formimino-L-glutamate <=> L-Glutamate. N-Formimino-L-glutamate + H2O <=> L-Glutamate + Formamide (R02285, EC 3.5.3.8). Catalysed by formiminoglutamase: SAVC_10535.

## Pentose phosphate pathway, non-oxidative phase, fructose-6P => ribose-5P (module M00007, complete in this genome)
Step 1: D-Fructose 6-phosphate + D-Glyceraldehyde 3-phosphate <=> D-Erythrose 4-phosphate + D-Xylulose 5-phosphate (R01067, EC 2.2.1.1). Catalysed by transketolase: SAVC_05950.
Step 2: D-Erythrose 4-phosphate + D-Fructose 6-phosphate <=> Sedoheptulose 7-phosphate + D-Glyceraldehyde 3-phosphate. Sedoheptulose 7-phosphate + D-Glyceraldehyde 3-phosphate <=> D-Erythrose 4-phosphate + D-Fructose 6-phosphate (R08575, EC 2.2.1.2). Catalysed by transaldolase: SAVC_08120.
Step 3: Sedoheptulose 7-phosphate + D-Glyceraldehyde 3-phosphate <=> D-Ribose 5-phosphate + D-Xylulose 5-phosphate (R01641, EC 2.2.1.1). Catalysed by transketolase: SAVC_05950.
Step 4: D-Xylulose 5-phosphate <=> D-Ribulose 5-phosphate. D-Ribulose 5-phosphate <=> D-Xylulose 5-phosphate (R01529, EC 5.1.3.1). Catalysed by ribulose-phosphate 3-epimerase: SAVC_05275.
Step 5: D-Ribulose 5-phosphate <=> D-Ribose 5-phosphate. Reaction R01056. No gene is listed for this step.

## Glycine cleavage system (module M00621, complete in this genome)
Step 1: Glycine + Lipoylprotein <=> [Protein]-S8-aminomethyldihydrolipoyllysine + CO2 (R03425, EC 1.4.4.2). Catalysed by glycine cleavage system P protein (glycine dehydrogenase) subunit 1: SAVC_06925; glycine cleavage system P protein (glycine dehydrogenase) subunit 2: SAVC_06920.
Step 2: [Protein]-S8-aminomethyldihydrolipoyllysine + Tetrahydrofolate <=> Dihydrolipoylprotein + 5,10-Methylenetetrahydrofolate + Ammonia (R04125, EC 2.1.2.10). Catalysed by glycine cleavage system T protein (aminomethyltransferase): gcvT (SAVC_06930).
Step 3: Dihydrolipoylprotein <=> Lipoylprotein. Dihydrolipoylprotein + NAD+ <=> Lipoylprotein + NADH + H+ (R03815, EC 1.8.1.4). Catalysed by dihydrolipoyl dehydrogenase: SAVC_04640, SAVC_06840.
Step 4: From the substrate of step 2: Glycine + Tetrahydrofolate <=> Ammonia + 5,10-Methylenetetrahydrofolate. Glycine + Tetrahydrofolate + NAD+ <=> 5,10-Methylenetetrahydrofolate + Ammonia + CO2 + NADH + H+ (R01221, EC 1.4.1.27). Catalysed by glycine cleavage system P protein (glycine dehydrogenase) subunit 1: SAVC_06925; glycine cleavage system P protein (glycine dehydrogenase) subunit 2: SAVC_06920; dihydrolipoyl dehydrogenase: SAVC_04640, SAVC_06840; glycine cleavage system T protein (aminomethyltransferase): gcvT; glycine cleavage system H protein: SAVC_03690.

## Leucine biosynthesis, 2-oxoisovalerate => 2-oxoisocaproate (module M00432, complete in this genome)
Step 1: 3-Methyl-2-oxobutanoic acid + Acetyl-CoA <=> alpha-Isopropylmalate. alpha-Isopropylmalate + CoA <=> Acetyl-CoA + 3-Methyl-2-oxobutanoic acid + H2O (R01213, EC 2.3.3.13). Catalysed by 2-isopropylmalate synthase: SAVC_04055, SAVC_09165.
Step 2: alpha-Isopropylmalate => (2R,3S)-3-Isopropylmalate. alpha-Isopropylmalate <=> 2-Isopropylmaleate + H2O (R03968, EC 4.2.1.33). Catalysed by 3-isopropylmalate/(R)-2-methylmalate dehydratase large subunit: SAVC_09175; 3-isopropylmalate/(R)-2-methylmalate dehydratase small subunit: leuD (SAVC_09180). Then: (2R,3S)-3-Isopropylmalate <=> 2-Isopropylmaleate + H2O (R04001, EC 4.2.1.33). Catalysed by 3-isopropylmalate/(R)-2-methylmalate dehydratase large subunit: SAVC_09175; 3-isopropylmalate/(R)-2-methylmalate dehydratase small subunit: leuD.
Step 3: (2R,3S)-3-Isopropylmalate <=> 4-Methyl-2-oxopentanoate. (2R,3S)-3-Isopropylmalate + NAD+ <=> (2S)-2-Isopropyl-3-oxosuccinate + NADH + H+ (R04426, EC 1.1.1.85). Catalysed by 3-isopropylmalate dehydrogenase: SAVC_09170. Then: 4-Methyl-2-oxopentanoate + CO2 <=> (2S)-2-Isopropyl-3-oxosuccinate (R01652). Non-enzymatic.
